Microbial metabolism in diverse environments - Tolypothrix sp. PCC 7601 (part 1 of 2)
KEGG pathway toi01120
Organism: Tolypothrix sp. PCC 7601 (Prokaryotes > Bacteria > Cyanobacteriota > Tolypothrix)
Derived from the reference map by orthology, which does not show that the pathway is active here.
Only part of this genome's gene assignments is listed here.
Class: Pathway map

## Reductive pentose phosphate cycle (Calvin cycle) (module M00165, complete in this genome)
1. CO2 + D-Ribulose 1,5-bisphosphate <=> 3-Phospho-D-glycerate. D-Ribulose 1,5-bisphosphate + CO2 + H2O <=> 2 3-Phospho-D-glycerate (R00024, EC 4.1.1.39). Catalysed by ribulose-bisphosphate carboxylase large chain: HG267_12370; ribulose-bisphosphate carboxylase small chain: HG267_12380.
2. 3-Phospho-D-glycerate <=> 3-Phospho-D-glyceroyl phosphate. ATP + 3-Phospho-D-glycerate <=> ADP + 3-Phospho-D-glyceroyl phosphate (R01512, EC 2.7.2.3). Catalysed by phosphoglycerate kinase: HG267_24445.
3. 3-Phospho-D-glyceroyl phosphate <=> D-Glyceraldehyde 3-phosphate. D-Glyceraldehyde 3-phosphate + Orthophosphate + NAD+ <=> 3-Phospho-D-glyceroyl phosphate + NADH + H+ (R01061, EC 1.2.1.12, 1.2.1.59). Catalysed by glyceraldehyde 3-phosphate dehydrogenase (phosphorylating): gap (HG267_19460); glyceraldehyde-3-phosphate dehydrogenase (NAD(P)+) (phosphorylating): HG267_28680. Alternatively: D-Glyceraldehyde 3-phosphate + Orthophosphate + NADP+ <=> 3-Phospho-D-glyceroyl phosphate + NADPH + H+ (R01063, EC 1.2.1.59). Catalysed by glyceraldehyde-3-phosphate dehydrogenase (NAD(P)+) (phosphorylating): HG267_28680.
4. D-Glyceraldehyde 3-phosphate <=> Glycerone phosphate (R01015, EC 5.3.1.1). Catalysed by triosephosphate isomerase (TIM): HG267_14710.
5. D-Glyceraldehyde 3-phosphate + Glycerone phosphate <=> D-Fructose 1,6-bisphosphate. D-Fructose 1,6-bisphosphate <=> Glycerone phosphate + D-Glyceraldehyde 3-phosphate (R01068, EC 4.1.2.13). Catalysed by fructose-bisphosphate aldolase, class II: fba (HG267_32780); fructose-bisphosphate aldolase, class I: HG267_04565.
6. D-Fructose 1,6-bisphosphate <=> D-Fructose 6-phosphate. D-Fructose 1,6-bisphosphate + H2O <=> D-Fructose 6-phosphate + Orthophosphate (R00762, EC 3.1.3.11). Catalysed by fructose-1,6-bisphosphatase I: fbp (HG267_20450); fructose-1,6-bisphosphatase II / sedoheptulose-1,7-bisphosphatase: glpX (HG267_20405).
7. D-Fructose 6-phosphate + D-Glyceraldehyde 3-phosphate <=> D-Erythrose 4-phosphate + D-Xylulose 5-phosphate (R01067, EC 2.2.1.1). Catalysed by transketolase: tkt (HG267_01925).
8. D-Erythrose 4-phosphate + Glycerone phosphate <=> Sedoheptulose 1,7-bisphosphate. Sedoheptulose 1,7-bisphosphate <=> Glycerone phosphate + D-Erythrose 4-phosphate (R01829, EC 4.1.2.13). Catalysed by fructose-bisphosphate aldolase, class II: fba; fructose-bisphosphate aldolase, class I: HG267_04565.
9. From the product of step 7: D-Erythrose 4-phosphate + D-Fructose 6-phosphate <=> Sedoheptulose 7-phosphate + D-Glyceraldehyde 3-phosphate. Sedoheptulose 7-phosphate + D-Glyceraldehyde 3-phosphate <=> D-Erythrose 4-phosphate + D-Fructose 6-phosphate (R08575, EC 2.2.1.2). Catalysed by transaldolase: HG267_06495, HG267_19470, tal (HG267_20455).
10. From the product of step 8: Sedoheptulose 1,7-bisphosphate <=> Sedoheptulose 7-phosphate. Sedoheptulose 1,7-bisphosphate + H2O <=> Sedoheptulose 7-phosphate + Orthophosphate (R01845, EC 3.1.3.11, 3.1.3.37). Catalysed by fructose-1,6-bisphosphatase II / sedoheptulose-1,7-bisphosphatase: glpX.
11. Sedoheptulose 7-phosphate + D-Glyceraldehyde 3-phosphate <=> D-Ribose 5-phosphate + D-Xylulose 5-phosphate (R01641, EC 2.2.1.1). Catalysed by transketolase: tkt.
12. D-Ribose 5-phosphate <=> D-Ribulose 5-phosphate (R01056, EC 5.3.1.6). Catalysed by ribose 5-phosphate isomerase A: rpiA (HG267_21330).
13. From the product of step 11: D-Xylulose 5-phosphate <=> D-Ribulose 5-phosphate. D-Ribulose 5-phosphate <=> D-Xylulose 5-phosphate (R01529, EC 5.1.3.1). Catalysed by ribulose-phosphate 3-epimerase: HG267_27810.
14. D-Ribulose 5-phosphate <=> D-Ribulose 1,5-bisphosphate. ATP + D-Ribulose 5-phosphate <=> ADP + D-Ribulose 1,5-bisphosphate (R01523, EC 2.7.1.19). Catalysed by phosphoribulokinase: HG267_17295, HG267_19570.

## Pentose phosphate pathway (Pentose phosphate cycle) (module M00004, complete in this genome)
1. beta-D-Glucose 6-phosphate <=> D-Glucono-1,5-lactone 6-phosphate. beta-D-Glucose 6-phosphate + NADP+ <=> D-Glucono-1,5-lactone 6-phosphate + NADPH + H+ (R02736, EC 1.1.1.363, 1.1.1.49). Catalysed by glucose-6-phosphate 1-dehydrogenase: HG267_20460, zwf (HG267_35775). Alternatively: beta-D-Glucose 6-phosphate + NAD+ <=> D-Glucono-1,5-lactone 6-phosphate + NADH + H+ (R10907, EC 1.1.1.363). Catalysed by glucose-6-phosphate 1-dehydrogenase: HG267_20460, zwf.
2. D-Glucono-1,5-lactone 6-phosphate <=> 6-Phospho-D-gluconate. D-Glucono-1,5-lactone 6-phosphate + H2O <=> 6-Phospho-D-gluconate (R02035, EC 3.1.1.31). Catalysed by 6-phosphogluconolactonase: pgl (HG267_09705).
3. 6-Phospho-D-gluconate <=> D-Ribulose 5-phosphate. 6-Phospho-D-gluconate + NADP+ <=> D-Ribulose 5-phosphate + CO2 + NADPH + H+ (R01528, EC 1.1.1.44). Catalysed by 6-phosphogluconate dehydrogenase: gndA (HG267_24025). Alternatively: 6-Phospho-D-gluconate + NAD+ <=> D-Ribulose 5-phosphate + CO2 + NADH + H+ (R10221, EC 1.1.1.343). Catalysed by 6-phosphogluconate dehydrogenase: gndA.
4. D-Ribulose 5-phosphate <=> D-Xylulose 5-phosphate. Reaction R01529 (HG267_27810), as in step 13 of module M00165.
5. From the product of step 3: D-Ribulose 5-phosphate <=> D-Ribose 5-phosphate. Reaction R01056 (rpiA), as in step 12 of module M00165.
6. D-Ribose 5-phosphate + D-Xylulose 5-phosphate <=> Sedoheptulose 7-phosphate + D-Glyceraldehyde 3-phosphate. Reaction R01641 (tkt), as in step 11 of module M00165.
7. Sedoheptulose 7-phosphate + D-Glyceraldehyde 3-phosphate <=> D-Erythrose 4-phosphate + D-Fructose 6-phosphate. Reaction R08575 (HG267_06495, HG267_19470, tal), as in step 9 of module M00165.
8. D-Erythrose 4-phosphate + D-Xylulose 5-phosphate <=> D-Fructose 6-phosphate + D-Glyceraldehyde 3-phosphate. Reaction R01067 (tkt), as in step 7 of module M00165.
9. D-Fructose 6-phosphate <=> alpha-D-Glucose 6-phosphate. alpha-D-Glucose 6-phosphate <=> D-Fructose 6-phosphate (R13199, EC 5.3.1.9). Catalysed by glucose-6-phosphate isomerase: HG267_20355.
10. alpha-D-Glucose 6-phosphate <=> beta-D-Glucose 6-phosphate (R02739, EC 5.3.1.9). Catalysed by glucose-6-phosphate isomerase: HG267_20355.

## Assimilatory sulfate reduction, sulfate => H2S (module M00176, complete in this genome)
1. Sulfate <=> Adenylyl sulfate. ATP + Sulfate <=> Diphosphate + Adenylyl sulfate (R00529, EC 2.7.7.4). Catalysed by sulfate adenylyltransferase: sat (HG267_04985).
2. Adenylyl sulfate <=> 3'-Phosphoadenylyl sulfate. ATP + Adenylyl sulfate <=> ADP + 3'-Phosphoadenylyl sulfate (R00509, EC 2.7.1.25). Catalysed by adenylylsulfate kinase: cysC (HG267_38890).
3. 3'-Phosphoadenylyl sulfate <=> Sulfite. Thioredoxin + 3'-Phosphoadenylyl sulfate <=> Thioredoxin disulfide + Sulfite + Adenosine 3',5'-bisphosphate (R02021, EC 1.8.4.8). Catalysed by phosphoadenosine phosphosulfate reductase: cysH (HG267_05885).
4. Sulfite <=> Hydrogen sulfide. Hydrogen sulfide + 6 Oxidized ferredoxin + 3 H2O <=> Sulfite + 6 Reduced ferredoxin + 6 H+ (R00859, EC 1.8.7.1). Catalysed by sulfite reductase (ferredoxin): sir (HG267_15725).

## Assimilatory nitrate reduction, nitrate => ammonia (module M00531, complete in this genome)
1. Nitrate <=> Nitrite. Nitrite + H2O + 2 Oxidized ferredoxin <=> Nitrate + 2 Reduced ferredoxin (R00791, EC 1.7.7.2). Catalysed by ferredoxin-nitrate reductase: HG267_13900.
2. Nitrite <=> Ammonia. Ammonia + 2 H2O + 6 Oxidized ferredoxin <=> Nitrite + 6 Reduced ferredoxin + 6 H+ (R00790, EC 1.7.7.1). Catalysed by ferredoxin-nitrite reductase: HG267_13930.

## CAM (Crassulacean acid metabolism), dark (module M00168, complete in this genome)
1. Phosphoenolpyruvate + CO2 <=> Oxaloacetate. Orthophosphate + Oxaloacetate <=> H2O + Phosphoenolpyruvate + CO2 (R00345, EC 4.1.1.31). Catalysed by phosphoenolpyruvate carboxylase: ppc (HG267_26985).
2. Oxaloacetate <=> (S)-Malate. (S)-Malate + NAD+ <=> Oxaloacetate + NADH + H+ (R00342, EC 1.1.1.37). Catalysed by malate dehydrogenase: mdh (HG267_20495).

## Reductive citrate cycle (Arnon-Buchanan cycle) (module M00173, partly present)
1. Acetyl-CoA <=> Pyruvate. 2 Reduced ferredoxin + Acetyl-CoA + CO2 + 2 H+ <=> 2 Oxidized ferredoxin + Pyruvate + CoA (R01196, EC 1.2.7.1). Catalysed by pyruvate-ferredoxin/flavodoxin oxidoreductase: nifJ (HG267_16345), nifJ (HG267_31710). Alternatively: Pyruvate + CoA + Oxidized flavodoxin <=> Acetyl-CoA + CO2 + Reduced flavodoxin (R10866, EC 1.2.8.1). Catalysed by pyruvate-ferredoxin/flavodoxin oxidoreductase: nifJ.
2. Pyruvate <=> Phosphoenolpyruvate. ATP + Pyruvate + H2O <=> AMP + Phosphoenolpyruvate + Orthophosphate (R00199, EC 2.7.9.2). Catalysed by pyruvate, water dikinase: ppsA (HG267_05730), HG267_09865, HG267_10630, ppsA (HG267_17525).
3. Phosphoenolpyruvate <=> Oxaloacetate. Reaction R00345 (ppc), as in step 1 of module M00168.
4. Oxaloacetate <=> (S)-Malate. Reaction R00342 (mdh), as in step 2 of module M00168.
5. (S)-Malate <=> Fumarate. Reaction R01082.
6. Fumarate <=> Succinate. Quinone + Succinate <=> Hydroquinone + Fumarate (R02164, EC 1.3.5.1). Catalysed by succinate dehydrogenase flavoprotein subunit: HG267_14785; succinate dehydrogenase iron-sulfur subunit: HG267_03260.
7. Succinate <=> Succinyl-CoA. ATP + Succinate + CoA <=> ADP + Orthophosphate + Succinyl-CoA (R00405, EC 6.2.1.5). Catalysed by succinyl-CoA synthetase alpha subunit: HG267_30715; succinyl-CoA synthetase beta subunit: HG267_30720.
8. Succinyl-CoA <=> 2-Oxoglutarate. Reaction R01197.
9. 2-Oxoglutarate <=> Isocitrate. Isocitrate + NADP+ <=> 2-Oxoglutarate + CO2 + NADPH + H+ (R00267, EC 1.1.1.42). Catalysed by isocitrate dehydrogenase: HG267_17350.
10. Isocitrate <=> cis-Aconitate. Isocitrate <=> cis-Aconitate + H2O (R01900, EC 4.2.1.3). Catalysed by aconitate hydratase 2 / 2-methylisocitrate dehydratase: acnB (HG267_05825).
11. cis-Aconitate <=> Citrate. Citrate <=> cis-Aconitate + H2O (R01325, EC 4.2.1.3). Catalysed by aconitate hydratase 2 / 2-methylisocitrate dehydratase: acnB.
12. Citrate <=> (3S)-Citryl-CoA. Reaction R01322.
13. (3S)-Citryl-CoA <=> Oxaloacetate + Acetyl-CoA. Reaction R00354.

## Formaldehyde assimilation, serine pathway (module M00346, partly present)
1. Glycine <=> L-Serine. 5,10-Methylenetetrahydrofolate + Glycine + H2O <=> Tetrahydrofolate + L-Serine (R00945, EC 2.1.2.1). Catalysed by glycine hydroxymethyltransferase: HG267_10800.
2. L-Serine <=> Hydroxypyruvate. L-Serine + Glyoxylate <=> Hydroxypyruvate + Glycine (R00588, EC 2.6.1.45). Catalysed by alanine-glyoxylate transaminase / serine-glyoxylate transaminase / serine-pyruvate transaminase: HG267_05250.
3. Hydroxypyruvate <=> D-Glycerate. D-Glycerate + NAD+ <=> Hydroxypyruvate + NADH + H+ (R01388, EC 1.1.1.26). Catalysed by glyoxylate reductase: HG267_31915.
4. D-Glycerate <=> 2-Phospho-D-glycerate. Reaction R08572.
5. 2-Phospho-D-glycerate <=> Phosphoenolpyruvate. 2-Phospho-D-glycerate <=> Phosphoenolpyruvate + H2O (R00658, EC 4.2.1.11). Catalysed by enolase 1/2/3: eno (HG267_16735).
6. Phosphoenolpyruvate <=> Oxaloacetate. Reaction R00345 (ppc), as in step 1 of module M00168.
7. Oxaloacetate <=> (S)-Malate. Reaction R00342 (mdh), as in step 2 of module M00168.
8. (S)-Malate <=> L-Malyl-CoA. Reaction R01256.
9. L-Malyl-CoA <=> Glyoxylate. Reaction R00473.
10. Glyoxylate <=> Glycine. Reaction R00588 (HG267_05250), as in step 2 of module M00346.

## Further reactions
- Acetyl-CoA <=> Malonyl-CoA. ATP + Acetyl-CoA + HCO3- <=> ADP + Orthophosphate + Malonyl-CoA (R00742, EC 6.4.1.2). Catalysed by acetyl-CoA carboxylase, biotin carboxylase subunit: accC (HG267_03290); acetyl-CoA carboxylase carboxyl transferase subunit alpha: HG267_10960; acetyl-CoA carboxylase carboxyl transferase subunit beta: HG267_07455; acetyl-CoA carboxylase biotin carboxyl carrier protein: accB (HG267_28650).
- 2-Hydroxymuconate <=> gamma-Oxalocrotonate (R03966, EC 5.3.2.6). Catalysed by 4-oxalocrotonate tautomerase: HG267_00805.
- 2-Hydroxy-5-methyl-cis,cis-muconate <=> 2-Oxo-5-methyl-cis-muconate (R05389, EC 5.3.2.6). Catalysed by 4-oxalocrotonate tautomerase: HG267_00805.
- Oxaloacetate + Acetyl-CoA <=> Citrate. Citrate + CoA <=> Acetyl-CoA + H2O + Oxaloacetate (R00351, EC 2.3.3.5). Catalysed by 2-methylcitrate synthase: HG267_26875.
- Isocitrate <=> Oxalosuccinate. Isocitrate + NADP+ <=> Oxalosuccinate + NADPH + H+ (R01899, EC 1.1.1.42). Catalysed by isocitrate dehydrogenase: HG267_17350.
- Oxalosuccinate <=> 2-Oxoglutarate. Oxalosuccinate <=> 2-Oxoglutarate + CO2 (R00268, EC 1.1.1.42). Catalysed by isocitrate dehydrogenase: HG267_17350.
- 2-Oxoglutarate <=> L-Glutamate. L-Glutamate + NADP+ + H2O <=> 2-Oxoglutarate + Ammonia + NADPH + H+ (R00248, EC 1.4.1.3). Catalysed by glutamate dehydrogenase (NAD(P)+): HG267_09385.
- 5-Oxopentanoate <=> Glutarate. 5-Oxopentanoate + NAD+ + H2O <=> Glutarate + NADH + H+ (R02401, EC 1.2.1.20). Catalysed by succinate-semialdehyde dehydrogenase / glutarate-semialdehyde dehydrogenase: HG267_18470.
- (S)-2-Hydroxyglutarate <=> 2-Oxoglutarate. (S)-2-Hydroxyglutarate + Quinone <=> 2-Oxoglutarate + Hydroquinone (R12217, EC 1.1.5.13). Catalysed by (S)-2-hydroxyglutarate dehydrogenase: lhgO (HG267_20300).
- Acetate <=> Acetyl phosphate. ATP + Acetate <=> ADP + Acetyl phosphate (R00315, EC 2.7.2.1). Catalysed by acetate kinase: HG267_32160.
- Acetate <=> Acetyl-CoA. ATP + Acetate + CoA <=> AMP + Diphosphate + Acetyl-CoA (R00235, EC 6.2.1.1). Catalysed by acetyl-CoA synthetase: acs (HG267_09765).
- 10-Formyltetrahydrofolate <=> 5,10-Methenyltetrahydrofolate. 5,10-Methenyltetrahydrofolate + H2O <=> 10-Formyltetrahydrofolate + H+ (R01655, EC 3.5.4.9). Catalysed by methylenetetrahydrofolate dehydrogenase (NADP+) / methenyltetrahydrofolate cyclohydrolase: folD (HG267_33850).
- 5,10-Methenyltetrahydrofolate <=> 5,10-Methylenetetrahydrofolate. 5,10-Methylenetetrahydrofolate + NADP+ <=> 5,10-Methenyltetrahydrofolate + NADPH (R01220, EC 1.5.1.5). Catalysed by methylenetetrahydrofolate dehydrogenase (NADP+) / methenyltetrahydrofolate cyclohydrolase: folD.
- 5,10-Methylenetetrahydrofolate <=> 5-Methyltetrahydrofolate. 5-Methyltetrahydrofolate + NAD+ <=> 5,10-Methylenetetrahydrofolate + NADH + H+ (R07168, EC 1.5.1.54). Catalysed by methylenetetrahydrofolate reductase (NADH): HG267_04335.
- 5-Amino-6-(1-D-ribitylamino)uracil <=> 5-Amino-5-(4-hydroxybenzyl)-6-(D-ribitylimino)-5,6-dihydrouracil. 5-Amino-6-(1-D-ribitylamino)uracil + L-Tyrosine + S-Adenosyl-L-methionine <=> 5-Amino-5-(4-hydroxybenzyl)-6-(D-ribitylimino)-5,6-dihydrouracil + Iminoglycine + L-Methionine + 5'-Deoxyadenosine (R12161, EC 2.5.1.147). Catalysed by 5-amino-6-(D-ribitylamino)uracil---L-tyrosine 4-hydroxyphenyl transferase: cofH (HG267_11315).
- 5-Amino-5-(4-hydroxybenzyl)-6-(D-ribitylimino)-5,6-dihydrouracil <=> 7,8-Didemethyl-8-hydroxy-5-deazariboflavin. 5-Amino-5-(4-hydroxybenzyl)-6-(D-ribitylimino)-5,6-dihydrouracil + S-Adenosyl-L-methionine <=> 7,8-Didemethyl-8-hydroxy-5-deazariboflavin + Ammonia + L-Methionine + 5'-Deoxyadenosine (R12162, EC 4.3.1.32). Catalysed by 7,8-didemethyl-8-hydroxy-5-deazariboflavin synthase: cofG (HG267_19755).
- (2R)-O-Phospho-3-sulfolactate <=> (2R)-3-Sulfolactate. (2R)-O-Phospho-3-sulfolactate + H2O <=> (2R)-3-Sulfolactate + Orthophosphate (R05789, EC 3.1.3.71). Catalysed by 2-phosphosulfolactate phosphatase: HG267_07850, HG267_35815.
- (2R)-3-Sulfolactate <=> 3-Sulfopyruvate. (2R)-3-Sulfolactate + NAD+ <=> 3-Sulfopyruvate + NADH + H+ (R07136, EC 1.1.1.37). Catalysed by malate dehydrogenase: mdh.
- L-Aspartate <=> 4-Phospho-L-aspartate. ATP + L-Aspartate <=> ADP + 4-Phospho-L-aspartate (R00480, EC 2.7.2.4). Catalysed by aspartate kinase: HG267_07890.
- 4-Phospho-L-aspartate <=> L-Aspartate 4-semialdehyde. L-Aspartate 4-semialdehyde + Orthophosphate + NADP+ <=> 4-Phospho-L-aspartate + NADPH + H+ (R02291, EC 1.2.1.11). Catalysed by aspartate-semialdehyde dehydrogenase: HG267_27520.
- D-Galacturonate <=> D-Tagaturonate (R01983, EC 5.3.1.12). Catalysed by glucuronate isomerase: uxaC (HG267_04480).
- 2-Dehydro-3-deoxy-6-phospho-D-gluconate <=> Pyruvate + D-Glyceraldehyde 3-phosphate. 2-Dehydro-3-deoxy-6-phospho-D-gluconate <=> D-Glyceraldehyde 3-phosphate + Pyruvate (R05605, EC 4.1.2.14). Catalysed by 2-dehydro-3-deoxyphosphogluconate aldolase / (4S)-4-hydroxy-2-oxoglutarate aldolase: HG267_00205.
- 3-Oxopropanoate <=> Acetyl-CoA. 3-Oxopropanoate + CoA + NAD+ <=> Acetyl-CoA + CO2 + NADH + H+ (R00705, EC 1.2.1.18, 1.2.1.27). Catalysed by malonate-semialdehyde dehydrogenase (acetylating) / methylmalonate-semialdehyde dehydrogenase: HG267_30060.
- 3-Oxopropanoate <=> Acetyl-CoA. 3-Oxopropanoate + CoA + NADP+ <=> Acetyl-CoA + CO2 + NADPH + H+ (R00706, EC 1.2.1.18). Catalysed by malonate-semialdehyde dehydrogenase (acetylating) / methylmalonate-semialdehyde dehydrogenase: HG267_30060.
- D-Fructose 6-phosphate <=> D-Fructose 1,6-bisphosphate. ATP + D-Fructose 6-phosphate <=> ADP + D-Fructose 1,6-bisphosphate (R00756, EC 2.7.1.11). Catalysed by ATP-dependent phosphofructokinase / diphosphate-dependent phosphofructokinase: HG267_05490, HG267_06360.
- (Z)-But-2-ene-1,2,3-tricarboxylate <=> (2S,3R)-3-Hydroxybutane-1,2,3-tricarboxylate. (2S,3R)-3-Hydroxybutane-1,2,3-tricarboxylate <=> (Z)-But-2-ene-1,2,3-tricarboxylate + H2O (R04425, EC 4.2.1.99). Catalysed by aconitate hydratase 2 / 2-methylisocitrate dehydratase: acnB.
- Acetaldehyde <=> Acetate. Acetaldehyde + NAD+ + H2O <=> Acetate + NADH + H+ (R00710, EC 1.2.1.3). Catalysed by aldehyde dehydrogenase (NAD+): HG267_27455.
- Acetylene <=> Ethylene. Acetylene + Reduced ferredoxin + 2 H+ + ATP + H2O <=> Ethylene + Oxidized ferredoxin + ADP + Orthophosphate (R05496, EC 1.18.6.1). Catalysed by nitrogenase iron protein NifH: nifH (HG267_24690), nifH (HG267_25810), nifH (HG267_25855), nifH (HG267_28335); nitrogenase molybdenum-iron protein beta chain: nifK (HG267_28060).
- Glycolate <=> Glyoxylate. Glycolate + Oxygen <=> Glyoxylate + Hydrogen peroxide (R00475, EC 1.1.3.15). Catalysed by glycolate dehydrogenase FAD-linked subunit: glcD (HG267_18730); glycolate dehydrogenase FAD-binding subunit: HG267_06530; glycolate dehydrogenase iron-sulfur subunit: HG267_06535.
- Glycolate <=> Glyoxylate. Glycolate + Acceptor <=> Glyoxylate + Reduced acceptor (R00476, EC 1.1.99.14). Catalysed by glycolate dehydrogenase FAD-linked subunit: glcD; glycolate dehydrogenase FAD-binding subunit: HG267_06530; glycolate dehydrogenase iron-sulfur subunit: HG267_06535.
- Glycolate <=> Glyoxylate. Glycolate + NAD+ <=> Glyoxylate + NADH + H+ (R00717, EC 1.1.1.26). Catalysed by glyoxylate reductase: HG267_31915.
- Pyruvate <=> Phosphoenolpyruvate. ATP + Pyruvate <=> ADP + Phosphoenolpyruvate (R00200, EC 2.7.1.40). Catalysed by pyruvate kinase: HG267_05745, pyk (HG267_12490), pyk (HG267_19465).
- Phosphoenolpyruvate <=> 3-Phosphonopyruvate (R00661, EC 5.4.2.9). Catalysed by phosphoenolpyruvate phosphomutase: aepX (HG267_11730).
- 3-Phosphonopyruvate <=> Phosphonoacetaldehyde. 3-Phosphonopyruvate <=> Phosphonoacetaldehyde + CO2 (R04053, EC 4.1.1.82). Catalysed by phosphonopyruvate decarboxylase: aepY (HG267_11735).
- Pyruvate <=> Acetyl-CoA. Pyruvate + CoA + NAD+ <=> Acetyl-CoA + CO2 + NADH + H+ (R00209, EC 1.2.1.104). Catalysed by pyruvate dehydrogenase E1 component subunit alpha: pdhA (HG267_32750); pyruvate dehydrogenase E1 component subunit beta: HG267_22735; dihydrolipoyl dehydrogenase: lpdA (HG267_21495); pyruvate dehydrogenase E2 component (dihydrolipoyllysine-residue acetyltransferase): HG267_08470.
- Succinate semialdehyde <=> Succinate. Succinate semialdehyde + NAD+ + H2O <=> Succinate + NADH + H+ (R00713, EC 1.2.1.16). Catalysed by succinate-semialdehyde dehydrogenase / glutarate-semialdehyde dehydrogenase: HG267_18470.
- Succinate semialdehyde <=> Succinate. Succinate semialdehyde + NADP+ + H2O <=> Succinate + NADPH + H+ (R00714, EC 1.2.1.16, 1.2.1.79). Catalysed by succinate-semialdehyde dehydrogenase / glutarate-semialdehyde dehydrogenase: HG267_18470.
- L-Glutamate <=> L-Glutamine. 2 L-Glutamate + 2 Oxidized ferredoxin <=> L-Glutamine + 2-Oxoglutarate + 2 Reduced ferredoxin + 2 H+ (R00021, EC 1.4.7.1). Catalysed by glutamate synthase (ferredoxin): gltB (HG267_23130).
- L-Glutamate <=> 2-Oxoglutarate. L-Glutamate + NAD+ + H2O <=> 2-Oxoglutarate + Ammonia + NADH + H+ (R00243, EC 1.4.1.3). Catalysed by glutamate dehydrogenase (NAD(P)+): HG267_09385.
- 2-Oxoglutarate <=> Succinyl-CoA. 2-Oxoglutarate + CoA + NAD+ <=> Succinyl-CoA + CO2 + NADH + H+ (R08549, EC 1.2.1.105). Catalysed by dihydrolipoyl dehydrogenase: lpdA.
